# Biosynthesis of secondary metabolites - Caulobacter vibrioides NA1000 (part 2 of 2)
KEGG pathway ccs01110
Organism: Caulobacter vibrioides NA1000 (Prokaryotes > Bacteria > Alphaproteobacteria > Caulobacter)
Projected from a reference pathway through KEGG orthologs, so not all of it need apply to this organism.

## Further reactions
Acyl-carrier protein + Malonyl-CoA <=> Malonyl-[acyl-carrier protein]. Malonyl-CoA + Acyl-carrier protein <=> CoA + Malonyl-[acyl-carrier protein] (R01626, EC 2.3.1.39). Catalysed by [acyl-carrier-protein] S-malonyltransferase: CCNA_01746.
Acetyl-CoA <=> Malonyl-CoA. ATP + Acetyl-CoA + HCO3- <=> ADP + Orthophosphate + Malonyl-CoA (R00742, EC 6.4.1.2). Catalysed by acetyl-CoA carboxylase, biotin carboxylase subunit: CCNA_01961; acetyl-CoA carboxylase carboxyl transferase subunit alpha: CCNA_03090; acetyl-CoA carboxylase carboxyl transferase subunit beta: CCNA_03656; acetyl-CoA carboxylase biotin carboxyl carrier protein: CCNA_01960.
Acetaldehyde <=> Acetate. Acetaldehyde + NAD+ + H2O <=> Acetate + NADH + H+ (R00710, EC 1.2.1.3). Catalysed by aldehyde dehydrogenase (NAD+): CCNA_00424.
Acetate <=> Acetyl-CoA. ATP + Acetate + CoA <=> AMP + Diphosphate + Acetyl-CoA (R00235, EC 6.2.1.1). Catalysed by acetyl-CoA synthetase: CCNA_03696.
Propanoyl-CoA + Acetyl-CoA <=> 2-Methylacetoacetyl-CoA. Propanoyl-CoA + Acetyl-CoA <=> CoA + 2-Methylacetoacetyl-CoA (R00927, EC 2.3.1.16). Catalysed by acetyl-CoA acyltransferase: CCNA_00820, CCNA_03575.
cis-beta-D-Glucosyl-2-hydroxycinnamate <=> cis-2-Hydroxycinnamate. cis-beta-D-Glucosyl-2-hydroxycinnamate + H2O <=> cis-2-Hydroxycinnamate + D-Glucose (R04998, EC 3.2.1.21). Catalysed by beta-glucosidase: CCNA_00839, CCNA_01019, CCNA_01162, CCNA_01832, celD (CCNA_02131), CCNA_03149; beta-glucosidase: CCNA_02220.
Acetaldehyde <=> Acetate. Acetaldehyde + NADP+ + H2O <=> Acetate + NADPH + H+ (R00711, EC 1.2.1.-). Catalysed by aldehyde dehydrogenase: CCNA_03695.
Malonyl-CoA <=> Dodecanoyl-[acyl-carrier protein]. Malonyl-CoA + Acetyl-CoA <=> Dodecanoyl-[acyl-carrier protein] (R11671). Catalysed by 3-oxoacyl-[acyl-carrier protein] reductase: CCNA_01747, CCNA_01880, CCNA_02738, CCNA_02927; enoyl-[acyl-carrier protein] reductase I: fabI (CCNA_03833); [acyl-carrier-protein] S-malonyltransferase: CCNA_01746.
L-Aspartate <=> Oxaloacetate. L-Aspartate + 2-Oxoglutarate <=> Oxaloacetate + L-Glutamate (R00355, EC 2.6.1.1). Catalysed by aspartate aminotransferase: CCNA_01603.
Pyruvate <=> Phosphoenolpyruvate. ATP + Pyruvate <=> ADP + Phosphoenolpyruvate (R00200, EC 2.7.1.40). Catalysed by pyruvate kinase: CCNA_02130.
Pyruvate <=> Acetyl-CoA. Pyruvate + CoA + NAD+ <=> Acetyl-CoA + CO2 + NADH + H+ (R00209, EC 1.2.1.104). Catalysed by pyruvate dehydrogenase E1 component subunit alpha: CCNA_01799; pyruvate dehydrogenase E1 component subunit beta: CCNA_01800; pyruvate dehydrogenase E1 component: CCNA_01263; dihydrolipoyl dehydrogenase: CCNA_00346, CCNA_01805; pyruvate dehydrogenase E2 component (dihydrolipoyllysine-residue acetyltransferase): CCNA_01803.
4-Coumarate <=> 4-Hydroxystyrene. 4-Coumarate <=> 4-Hydroxystyrene + CO2 (R02952, EC 4.1.1.102). Catalysed by flavin prenyltransferase: CCNA_03399.
Feruloyl-CoA <=> 4-Hydroxy-3-methoxyphenyl-beta-hydroxypropanoyl-CoA. Feruloyl-CoA + H2O <=> 4-Hydroxy-3-methoxyphenyl-beta-hydroxypropanoyl-CoA (R05772, EC 4.1.2.61). Catalysed by feruloyl-CoA hydratase/lyase: CCNA_02484.
4-Hydroxy-3-methoxyphenyl-beta-hydroxypropanoyl-CoA <=> 4-Hydroxy-3-methoxy-benzaldehyde. 4-Hydroxy-3-methoxyphenyl-beta-hydroxypropanoyl-CoA <=> 4-Hydroxy-3-methoxy-benzaldehyde + Acetyl-CoA (R05773, EC 4.1.2.61). Catalysed by feruloyl-CoA hydratase/lyase: CCNA_02484.
Sinapyl alcohol <=> Syringyl lignin (R03919, EC 1.11.1.21). Catalysed by catalase-peroxidase: katG (CCNA_03138).
Dopamine <=> 3,4-Dihydroxyphenylacetaldehyde. Dopamine + H2O + Oxygen <=> 3,4-Dihydroxyphenylacetaldehyde + Ammonia + Hydrogen peroxide (R04300, EC 1.4.3.4). Catalysed by monoamine oxidase: CCNA_01145, CCNA_02883.
L-Tyrosine <=> 3-(4-Hydroxyphenyl)pyruvate. L-Tyrosine + 2-Oxoglutarate <=> 3-(4-Hydroxyphenyl)pyruvate + L-Glutamate (R00734, EC 2.6.1.1, 2.6.1.9). Catalysed by aspartate aminotransferase: CCNA_01603; histidinol-phosphate aminotransferase: CCNA_01124, CCNA_02306, CCNA_02617.
Coniferyl alcohol <=> Guaiacyl lignin (R02596, EC 1.11.1.21). Catalysed by catalase-peroxidase: katG.
4-Coumaryl alcohol <=> p-Hydroxyphenyl lignin (R04007, EC 1.11.1.21). Catalysed by catalase-peroxidase: katG.
Dimethylallyl diphosphate <=> tRNA containing 6-isopentenyladenosine. Dimethylallyl diphosphate + tRNA adenine <=> Diphosphate + tRNA containing 6-isopentenyladenosine (R01122, EC 2.5.1.75). Catalysed by tRNA dimethylallyltransferase: miaA (CCNA_02183).
Dimethylallyl diphosphate <=> 1-Hydroxy-2-methyl-2-butenyl 4-diphosphate. Dimethylallyl diphosphate + 2 Oxidized ferredoxin + H2O <=> 1-Hydroxy-2-methyl-2-butenyl 4-diphosphate + 2 Reduced ferredoxin + 2 H+ (R08210, EC 1.17.7.4). Catalysed by 4-hydroxy-3-methylbut-2-en-1-yl diphosphate reductase: CCNA_03471.
Menaquinone <=> Menaquinol. Menaquinone + H+ + NADH <=> Menaquinol + NAD+ (R02964, EC 1.6.5.2). Catalysed by NAD(P)H dehydrogenase (quinone): CCNA_00833; NAD(P)H dehydrogenase (quinone): CCNA_03480.
Isochorismate <=> Salicylate. Isochorismate <=> Salicylate + Pyruvate (R06602, EC 4.2.99.21). Catalysed by isochorismate pyruvate lyase: CCNA_01173.
Phylloquinol <=> Phylloquinone. Phylloquinone + NADH + H+ <=> Phylloquinol + NAD+ (R03816, EC 1.6.5.2). Catalysed by NAD(P)H dehydrogenase (quinone): CCNA_00833; NAD(P)H dehydrogenase (quinone): CCNA_03480.
L-Valine <=> 3-Methyl-2-oxobutanoic acid. L-Valine + H2O + NAD+ <=> 3-Methyl-2-oxobutanoic acid + Ammonia + NADH + H+ (R01434, EC 1.4.1.9). Catalysed by leucine dehydrogenase: CCNA_02164.
L-Isoleucine <=> (S)-3-Methyl-2-oxopentanoic acid. L-Isoleucine + NAD+ + H2O <=> (S)-3-Methyl-2-oxopentanoic acid + Ammonia + NADH + H+ (R02196, EC 1.4.1.9). Catalysed by leucine dehydrogenase: CCNA_02164.
2-Oxoglutarate <=> Succinyl-CoA. 2-Oxoglutarate + CoA + NAD+ <=> Succinyl-CoA + CO2 + NADH + H+ (R08549, EC 1.2.1.105). Catalysed by 2-oxoglutarate dehydrogenase E1 component: odhA (CCNA_00342); dihydrolipoyl dehydrogenase: CCNA_00346, CCNA_01805; 2-oxoglutarate dehydrogenase E2 component (dihydrolipoamide succinyltransferase): odhB (CCNA_00343).
L-Glutamate <=> 2-Oxoglutarate. 2 L-Glutamate + NADP+ <=> L-Glutamine + 2-Oxoglutarate + NADPH + H+ (R00114, EC 1.4.1.13). Catalysed by glutamate synthase (NADPH) large chain: gltB (CCNA_03722); glutamate synthase (NADPH) small chain: gltD (CCNA_03721).
L-Glutamate <=> L-Glutamyl 5-phosphate. ATP + L-Glutamate <=> ADP + L-Glutamyl 5-phosphate (R00239, EC 2.7.2.11). Catalysed by glutamate 5-kinase: CCNA_00316.
L-Glutamate <=> N-Acetyl-L-glutamate. Acetyl-CoA + L-Glutamate <=> CoA + N-Acetyl-L-glutamate (R00259, EC 2.3.1.1). Catalysed by glutamate N-acetyltransferase / amino-acid N-acetyltransferase: argJ (CCNA_03162); N-acetylglutamate synthase: CCNA_02292.
N-Acetyl-L-glutamate <=> N-Acetyl-L-glutamate 5-phosphate. ATP + N-Acetyl-L-glutamate <=> ADP + N-Acetyl-L-glutamate 5-phosphate (R02649, EC 2.7.2.8). Catalysed by acetylglutamate kinase: CCNA_00285.
Uroporphyrinogen I <=> Coproporphyrinogen I. Uroporphyrinogen I <=> Coproporphyrinogen I + 4 CO2 (R04972, EC 4.1.1.37). Catalysed by uroporphyrinogen decarboxylase: hemE.
Heme <=> Heme O. Heme + H2O + trans,trans-Farnesyl diphosphate <=> Heme O + Diphosphate (R07411, EC 2.5.1.141). Catalysed by heme o synthase: coxE (CCNA_03516).
Heme O <=> Heme A. Heme O + H2O + 2 Acceptor <=> Heme A + 2 Reduced acceptor (R07412, EC 1.17.99.9). Catalysed by heme a synthase: CCNA_01438.
3-Phospho-D-glycerate <=> 3-Phospho-D-glyceroyl phosphate. ATP + 3-Phospho-D-glycerate <=> ADP + 3-Phospho-D-glyceroyl phosphate (R01512, EC 2.7.2.3). Catalysed by phosphoglycerate kinase: CCNA_03359.
3-Phospho-D-glycerate <=> 3-Phosphonooxypyruvate. 3-Phospho-D-glycerate + NAD+ <=> 3-Phosphonooxypyruvate + NADH + H+ (R01513, EC 1.1.1.95). Catalysed by D-3-phosphoglycerate dehydrogenase / 2-oxoglutarate reductase: CCNA_03322.
L-Serine <=> Pyruvate. L-Serine <=> Pyruvate + Ammonia (R00220, EC 4.3.1.17, 4.3.1.19). Catalysed by L-serine dehydratase: CCNA_03206; threonine dehydratase: CCNA_03203, CCNA_03750.
L-Serine <=> O-Phospho-L-serine. O-Phospho-L-serine + H2O <=> L-Serine + Orthophosphate (R00582, EC 3.1.3.3). Catalysed by phosphoserine phosphatase: CCNA_02182.
O-Phospho-L-serine <=> 3-Phosphonooxypyruvate. O-Phospho-L-serine + 2-Oxoglutarate <=> 3-Phosphonooxypyruvate + L-Glutamate (R04173, EC 2.6.1.52). Catalysed by phosphoserine aminotransferase: CCNA_03323.
L-Cystathionine <=> L-Homocysteine. L-Cystathionine + H2O <=> L-Homocysteine + Ammonia + Pyruvate (R01286, EC 4.4.1.13). Catalysed by cysteine-S-conjugate beta-lyase: CCNA_01491.
L-Homocysteine <=> L-Methionine. 5-Methyltetrahydrofolate + L-Homocysteine <=> Tetrahydrofolate + L-Methionine (R00946, EC 2.1.1.13). Catalysed by 5-methyltetrahydrofolate--homocysteine methyltransferase: CCNA_02221, CCNA_02222.
2-(2'-Methylthio)ethylmalic acid <=> 3-(2'-Methylthio)ethylmalic acid (R08620, EC 4.2.1.170). Catalysed by 3-isopropylmalate/(R)-2-methylmalate dehydratase large subunit: leuC.
2-Oxo-5-methylthiopentanoic acid <=> Homomethionine. 2-Oxo-5-methylthiopentanoic acid + L-Amino acid <=> Homomethionine + 2-Oxo acid (R08622, EC 2.6.1.-). Catalysed by branched-chain amino acid aminotransferase: CCNA_03024.
L-Homocysteine <=> L-Methionine. 5-Methyltetrahydropteroyltri-L-glutamate + L-Homocysteine <=> Tetrahydropteroyltri-L-glutamate + L-Methionine (R04405, EC 2.1.1.14). Catalysed by 5-methyltetrahydropteroyltriglutamate--homocysteine methyltransferase: CCNA_00515.
2-Phospho-D-glycerate <=> Phosphoenolpyruvate. 2-Phospho-D-glycerate <=> Phosphoenolpyruvate + H2O (R00658, EC 4.2.1.11). Catalysed by enolase 1/2/3: CCNA_01795.
2-Phospho-D-glycerate <=> 3-Phospho-D-glycerate (R01518, EC 5.4.2.11). Catalysed by 2,3-bisphosphoglycerate-dependent phosphoglycerate mutase: CCNA_02344.
Ammonia <=> L-Glutamine. L-Glutamine + H2O <=> L-Glutamate + Ammonia (R00256, EC 3.5.1.2, 6.3.5.5). Catalysed by glutaminase: CCNA_00278; carbamoyl-phosphate synthase large subunit: CCNA_02994; carbamoyl-phosphate synthase small subunit: CCNA_02925; phosphoribosylformylglycinamidine synthase subunit PurQ / glutaminase: CCNA_02583.
L-Proline <=> (S)-1-Pyrroline-5-carboxylate. L-Proline + NAD+ <=> (S)-1-Pyrroline-5-carboxylate + NADH + H+ (R01248, EC 1.5.1.2). Catalysed by pyrroline-5-carboxylate reductase: CCNA_00528.
L-Proline <=> (S)-1-Pyrroline-5-carboxylate. L-Proline + NADP+ <=> (S)-1-Pyrroline-5-carboxylate + NADPH + H+ (R01251, EC 1.5.1.2). Catalysed by pyrroline-5-carboxylate reductase: CCNA_00528.
L-Proline <=> (S)-1-Pyrroline-5-carboxylate. L-Proline + Quinone <=> (S)-1-Pyrroline-5-carboxylate + Hydroquinone (R01253, EC 1.5.5.2). Catalysed by RHH-type transcriptional regulator, proline utilization regulon repressor / proline dehydrogenase / delta 1-pyrroline-5-carboxylate dehydrogenase: CCNA_00846.
ATP + Glycerol <=> ADP + sn-Glycerol 3-phosphate (R00847, EC 2.7.1.30). Catalysed by glycerol kinase: glpK (CCNA_01281).
Links D-Glyceraldehyde and D-Glycerate. D-Glyceraldehyde + NAD+ + H2O <=> D-Glycerate + NADH + H+ (R01752, EC 1.2.1.3). Catalysed by aldehyde dehydrogenase (NAD+): CCNA_00424.
Phosphatidate <=> CDP-diacylglycerol. CTP + Phosphatidate <=> Diphosphate + CDP-diacylglycerol (R01799, EC 2.7.7.41). Catalysed by phosphatidate cytidylyltransferase: CCNA_01995.
Phosphatidate <=> 1-Acyl-sn-glycerol 3-phosphate. Phosphatidate + CoA <=> 1-Acyl-sn-glycerol 3-phosphate + Acyl-CoA (R02241, EC 2.3.1.51). Catalysed by 1-acyl-sn-glycerol-3-phosphate acyltransferase: CCNA_01932, CCNA_02302.
ADP <=> ATP. ATP + NDP <=> ADP + Nucleoside triphosphate (R00331, EC 2.7.4.6). Catalysed by nucleoside-diphosphate kinase: CCNA_01770.
L-Glutamate 5-semialdehyde <=> L-Glutamyl 5-phosphate. L-Glutamate 5-semialdehyde + Orthophosphate + NADP+ <=> L-Glutamyl 5-phosphate + NADPH + H+ (R03313, EC 1.2.1.41). Catalysed by glutamate-5-semialdehyde dehydrogenase: CCNA_03543.
N-Acetyl-L-glutamate 5-semialdehyde <=> N-Acetyl-L-glutamate 5-phosphate. N-Acetyl-L-glutamate 5-semialdehyde + Orthophosphate + NADP+ <=> N-Acetyl-L-glutamate 5-phosphate + NADPH + H+ (R03443, EC 1.2.1.38). Catalysed by N-acetyl-gamma-glutamyl-phosphate reductase: CCNA_01442.
L-Ornithine <=> Putrescine. L-Ornithine <=> Putrescine + CO2 (R00670, EC 4.1.1.17). Catalysed by ornithine decarboxylase: CCNA_00365.
sn-Glycerol 3-phosphate <=> Glycerone phosphate. sn-Glycerol 3-phosphate + NAD+ <=> Glycerone phosphate + NADH + H+ (R00842, EC 1.1.1.94). Catalysed by glycerol-3-phosphate dehydrogenase (NAD(P)+): gpsA (CCNA_00068).
sn-Glycerol 3-phosphate <=> Glycerone phosphate. sn-Glycerol 3-phosphate + NADP+ <=> Glycerone phosphate + NADPH + H+ (R00844, EC 1.1.1.94). Catalysed by glycerol-3-phosphate dehydrogenase (NAD(P)+): gpsA.
sn-Glycerol 3-phosphate <=> 1-Acyl-sn-glycerol 3-phosphate. Acyl phosphate + sn-Glycerol 3-phosphate <=> 1-Acyl-sn-glycerol 3-phosphate + Orthophosphate (R12241, EC 2.3.1.275). Catalysed by acyl phosphate:glycerol-3-phosphate acyltransferase: CCNA_02528.
D-Ribulose 5-phosphate <=> D-Xylulose 5-phosphate (R01529, EC 5.1.3.1). Catalysed by ribulose-phosphate 3-epimerase: CCNA_00100.
2-Polyprenyl-6-methoxyphenol <=> 2-Polyprenyl-6-methoxy-1,4-benzoquinone. 2-Polyprenyl-6-methoxyphenol + Oxygen <=> 2-Polyprenyl-6-methoxy-1,4-benzoquinone + H2O (R08773, EC 1.14.13.-). Catalysed by 2-octaprenyl-6-methoxyphenol hydroxylase: CCNA_00106.
2-Polyprenyl-6-methoxy-1,4-benzoquinone <=> 2-Polyprenyl-3-methyl-6-methoxy-1,4-benzoquinone. 2-Polyprenyl-6-methoxy-1,4-benzoquinone + S-Adenosyl-L-methionine <=> 2-Polyprenyl-3-methyl-6-methoxy-1,4-benzoquinone + S-Adenosyl-L-homocysteine (R08774). Catalysed by demethylmenaquinone methyltransferase / 2-methoxy-6-polyprenyl-1,4-benzoquinol methylase: ubiE.
2-Polyprenyl-3-methyl-6-methoxy-1,4-benzoquinone <=> 2-Polyprenyl-3-methyl-5-hydroxy-6-methoxy-1,4-benzoquinone. 2-Polyprenyl-3-methyl-6-methoxy-1,4-benzoquinone + Reduced acceptor + Oxygen <=> 2-Polyprenyl-3-methyl-5-hydroxy-6-methoxy-1,4-benzoquinone + Acceptor + H2O (R08775, EC 1.14.13.-). Catalysed by 3-demethoxyubiquinol 3-hydroxylase: CCNA_02280.
D-Fructose 1,6-bisphosphate <=> Glycerone phosphate + D-Glyceraldehyde 3-phosphate (R01068, EC 4.1.2.13). Catalysed by fructose-bisphosphate aldolase, class II: CCNA_03360.
D-Glyceraldehyde 3-phosphate <=> Glycerone phosphate (R01015, EC 5.3.1.1). Catalysed by triosephosphate isomerase (TIM): CCNA_01970.
D-Glyceraldehyde 3-phosphate <=> 3-Phospho-D-glyceroyl phosphate. D-Glyceraldehyde 3-phosphate + Orthophosphate + NAD+ <=> 3-Phospho-D-glyceroyl phosphate + NADH + H+ (R01061, EC 1.2.1.12). Catalysed by glyceraldehyde 3-phosphate dehydrogenase (phosphorylating): CCNA_03358.
D-Glyceraldehyde 3-phosphate + D-Fructose 6-phosphate <=> D-Erythrose 4-phosphate + D-Xylulose 5-phosphate. D-Fructose 6-phosphate + D-Glyceraldehyde 3-phosphate <=> D-Erythrose 4-phosphate + D-Xylulose 5-phosphate (R01067, EC 2.2.1.1). Catalysed by transketolase: CCNA_03735.
D-Glyceraldehyde 3-phosphate + Sedoheptulose 7-phosphate <=> D-Xylulose 5-phosphate + D-Ribose 5-phosphate. Sedoheptulose 7-phosphate + D-Glyceraldehyde 3-phosphate <=> D-Ribose 5-phosphate + D-Xylulose 5-phosphate (R01641, EC 2.2.1.1). Catalysed by transketolase: CCNA_03735.
D-Ribose 5-phosphate <=> 5-Phospho-alpha-D-ribose 1-diphosphate. ATP + D-Ribose 5-phosphate <=> AMP + 5-Phospho-alpha-D-ribose 1-diphosphate (R01049, EC 2.7.6.1). Catalysed by ribose-phosphate pyrophosphokinase: CCNA_00520.
D-Ribose 5-phosphate <=> D-Ribulose 5-phosphate (R01056, EC 5.3.1.6). Catalysed by ribose 5-phosphate isomerase A: CCNA_02388.
D-Glyceraldehyde 3-phosphate + Sedoheptulose 7-phosphate <=> D-Erythrose 4-phosphate + D-Fructose 6-phosphate. Sedoheptulose 7-phosphate + D-Glyceraldehyde 3-phosphate <=> D-Erythrose 4-phosphate + D-Fructose 6-phosphate (R08575, EC 2.2.1.2). Catalysed by transaldolase: CCNA_03729.
D-Fructose 6-phosphate <=> D-Fructose 1,6-bisphosphate. D-Fructose 1,6-bisphosphate + H2O <=> D-Fructose 6-phosphate + Orthophosphate (R00762, EC 3.1.3.11). Catalysed by fructose-1,6-bisphosphatase I: CCNA_01449; fructose-1,6-bisphosphatase II / sedoheptulose-1,7-bisphosphatase: glpX (CCNA_01448).
2-Oxoadipate <=> Glutaryl-CoA. 2-Oxoadipate + CoA + NAD+ <=> Glutaryl-CoA + CO2 + NADH + H+ (R01933, EC 1.2.1.-). Catalysed by dihydrolipoyl dehydrogenase: CCNA_00346, CCNA_01805; 2-oxoglutarate dehydrogenase E2 component (dihydrolipoamide succinyltransferase): odhB.
Indole <=> L-Tryptophan. L-Serine + Indole <=> L-Tryptophan + H2O (R00674, EC 4.2.1.20). Catalysed by tryptophan synthase alpha chain: CCNA_03657; tryptophan synthase beta chain: CCNA_03658.
Urea <=> Urea-1-carboxylate. ATP + Urea + HCO3- <=> ADP + Orthophosphate + Urea-1-carboxylate (R00774, EC 6.3.4.6). Catalysed by urea/guanidine carboxylase: CCNA_01905.
Urea-1-carboxylate <=> CO2. Urea-1-carboxylate + H2O <=> 2 CO2 + 2 Ammonia (R00005, EC 3.5.1.54). Catalysed by allophanate hydrolase: CCNA_01906.
Agmatine <=> N-Carbamoylputrescine. Agmatine + H2O <=> N-Carbamoylputrescine + Ammonia (R01416, EC 3.5.3.12). Catalysed by agmatine deiminase: CCNA_00211.
Propanoyl-CoA <=> (S)-Methylmalonyl-CoA. ATP + Propanoyl-CoA + HCO3- <=> ADP + Orthophosphate + (S)-Methylmalonyl-CoA (R01859, EC 6.4.1.3). Catalysed by propionyl-CoA carboxylase alpha subunit: CCNA_02261; propionyl-CoA carboxylase beta subunit: CCNA_02054.
Prephenate <=> 3-(4-Hydroxyphenyl)pyruvate. Prephenate + NAD+ <=> 3-(4-Hydroxyphenyl)pyruvate + CO2 + NADH + H+ (R01728, EC 1.3.1.12). Catalysed by cyclohexadieny/prephenate dehydrogenase: CCNA_02307.
Isocitrate <=> Oxalosuccinate. Isocitrate + NADP+ <=> Oxalosuccinate + NADPH + H+ (R01899, EC 1.1.1.42). Catalysed by isocitrate dehydrogenase: CCNA_02607.
Oxalosuccinate <=> 2-Oxoglutarate. Oxalosuccinate <=> 2-Oxoglutarate + CO2 (R00268, EC 1.1.1.42). Catalysed by isocitrate dehydrogenase: CCNA_02607.
(S)-Malate <=> Fumarate. (S)-Malate <=> Fumarate + H2O (R01082, EC 4.2.1.2). Catalysed by fumarate hydratase, class II: CCNA_02194.
D-Glucose 1-phosphate <=> alpha-D-Glucose 6-phosphate (R00959, EC 5.4.2.2). Catalysed by phosphoglucomutase: CCNA_00083; phosphomannomutase / phosphoglucomutase: CCNA_02347.
alpha-D-Glucose 6-phosphate <=> beta-D-Glucose 6-phosphate (R02739, EC 5.3.1.9). Catalysed by glucose-6-phosphate isomerase: CCNA_00222.
beta-D-Glucose 6-phosphate <=> D-Glucono-1,5-lactone 6-phosphate. beta-D-Glucose 6-phosphate + NADP+ <=> D-Glucono-1,5-lactone 6-phosphate + NADPH + H+ (R02736, EC 1.1.1.363, 1.1.1.49). Catalysed by glucose-6-phosphate 1-dehydrogenase: zwf (CCNA_02136).
D-Glucono-1,5-lactone 6-phosphate <=> 6-Phospho-D-gluconate. D-Glucono-1,5-lactone 6-phosphate + H2O <=> 6-Phospho-D-gluconate (R02035, EC 3.1.1.31). Catalysed by 6-phosphogluconolactonase: pgl (CCNA_02135).
beta-D-Glucose 6-phosphate <=> D-Glucono-1,5-lactone 6-phosphate. beta-D-Glucose 6-phosphate + NAD+ <=> D-Glucono-1,5-lactone 6-phosphate + NADH + H+ (R10907, EC 1.1.1.363). Catalysed by glucose-6-phosphate 1-dehydrogenase: zwf.
alpha-D-Glucose 6-phosphate <=> beta-D-Fructose 6-phosphate (R02740, EC 5.3.1.9). Catalysed by glucose-6-phosphate isomerase: CCNA_00222.
alpha-D-Glucose 6-phosphate <=> D-Fructose 6-phosphate (R13199, EC 5.3.1.9). Catalysed by glucose-6-phosphate isomerase: CCNA_00222.
D-Glucose 1-phosphate <=> D-Glucose 6-phosphate (R08639, EC 5.4.2.2). Catalysed by phosphoglucomutase: CCNA_00083; phosphomannomutase / phosphoglucomutase: CCNA_02347.
D-Glucose 6-phosphate <=> D-Glucose. ATP + D-Glucose <=> ADP + D-Glucose 6-phosphate (R00299, EC 2.7.1.2). Catalysed by glucokinase: glk (CCNA_02133), CCNA_03269.
D-Glucono-1,5-lactone <=> D-Gluconic acid. D-Glucono-1,5-lactone + H2O <=> D-Gluconic acid (R01519, EC 3.1.1.17). Catalysed by gluconolactonase: CCNA_01282, CCNA_02212.
D-Glucose 6-phosphate <=> D-Fructose 6-phosphate (R00771, EC 5.3.1.9). Catalysed by glucose-6-phosphate isomerase: CCNA_00222.
1D-myo-Inositol 3-phosphate <=> myo-Inositol. 1D-myo-Inositol 3-phosphate + H2O <=> myo-Inositol + Orthophosphate (R01187, EC 3.1.3.25). Catalysed by myo-inositol-1(or 4)-monophosphatase: CCNA_00310, CCNA_03378.
myo-Inositol <=> 2,4,6/3,5-Pentahydroxycyclohexanone. myo-Inositol + NAD+ <=> 2,4,6/3,5-Pentahydroxycyclohexanone + NADH + H+ (R01183, EC 1.1.1.18). Catalysed by myo-inositol 2-dehydrogenase / D-chiro-inositol 1-dehydrogenase: idhA (CCNA_01354).
L-Homoserine <=> O-Succinyl-L-homoserine. Succinyl-CoA + L-Homoserine <=> CoA + O-Succinyl-L-homoserine (R01777, EC 2.3.1.46). Catalysed by homoserine O-acetyltransferase/O-succinyltransferase: CCNA_00559, CCNA_03309.
Succinate <=> Succinyl-CoA. ATP + Succinate + CoA <=> ADP + Orthophosphate + Succinyl-CoA (R00405, EC 6.2.1.5). Catalysed by succinyl-CoA synthetase alpha subunit: sucD (CCNA_00341); succinyl-CoA synthetase beta subunit: CCNA_00340.
Succinate <=> Fumarate. Quinone + Succinate <=> Hydroquinone + Fumarate (R02164, EC 1.3.5.1). Catalysed by succinate dehydrogenase flavoprotein subunit: CCNA_03642; succinate dehydrogenase iron-sulfur subunit: CCNA_03641; succinate dehydrogenase cytochrome b subunit: sdhC (CCNA_03644); succinate dehydrogenase membrane anchor subunit: CCNA_03643.
Succinate <=> Succinyl-CoA. Succinyl-CoA + Acetate <=> Acetyl-CoA + Succinate (R10343, EC 2.8.3.18). Catalysed by succinyl-CoA:acetate CoA-transferase: CCNA_03840.
L-Threonine <=> Glycine. L-Threonine <=> Glycine + Acetaldehyde (R00751, EC 4.1.2.48). Catalysed by threonine aldolase: CCNA_03190.
L-Threonine <=> 2-Oxobutanoate. L-Threonine <=> 2-Oxobutanoate + Ammonia (R00996, EC 4.3.1.19). Catalysed by threonine dehydratase: CCNA_03203, CCNA_03750.
beta-Citronellol <=> (R)-(+)-Citronellal. beta-Citronellol + NAD+ <=> (R)-(+)-Citronellal + NADH + H+ (R10125, EC 1.1.1.-). Catalysed by citronellol/citronellal dehydrogenase: CCNA_00405.
Fe-coproporphyrin III <=> Coproporphyrin III. Fe-coproporphyrin III + 2 H+ <=> Coproporphyrin III + Fe2+ (R11329, EC 4.99.1.9). Catalysed by protoporphyrin/coproporphyrin ferrochelatase: hemH.
Aminofructose 6-phosphate <=> Iminoerythrose 4-phosphate. Aminofructose 6-phosphate + D-Ribose 5-phosphate <=> Iminoerythrose 4-phosphate + Sedoheptulose 7-phosphate (R06590, EC 2.2.1.1). Catalysed by transketolase: CCNA_03735.
AMP <=> ADP. ATP + AMP <=> 2 ADP (R00127, EC 2.7.4.3). Catalysed by adenylate kinase: adk (CCNA_01327).
IMP <=> 1-(5'-Phosphoribosyl)-5-formamido-4-imidazolecarboxamide. IMP + H2O <=> 1-(5'-Phosphoribosyl)-5-formamido-4-imidazolecarboxamide (R01127, EC 3.5.4.10). Catalysed by phosphoribosylaminoimidazolecarboxamide formyltransferase / IMP cyclohydrolase: purH (CCNA_00084).
IMP <=> Xanthosine 5'-phosphate. IMP + NAD+ + H2O <=> Xanthosine 5'-phosphate + NADH + H+ (R01130, EC 1.1.1.205). Catalysed by IMP dehydrogenase: CCNA_01689.
Xanthosine 5'-phosphate <=> Xanthine. Xanthosine 5'-phosphate + Diphosphate <=> Xanthine + 5-Phospho-alpha-D-ribose 1-diphosphate (R02142, EC 2.4.2.8). Catalysed by hypoxanthine phosphoribosyltransferase: CCNA_02297.
Xanthosine 5'-phosphate <=> Xanthosine. Xanthosine 5'-phosphate + H2O <=> Xanthosine + Orthophosphate (R02719, EC 3.1.3.5). Catalysed by 5'/3'-nucleotidase: CCNA_02077.
L-Asparagine <=> L-Aspartate. L-Asparagine + H2O <=> L-Aspartate + Ammonia (R00485, EC 3.5.1.1). Catalysed by L-asparaginase / beta-aspartyl-peptidase: CCNA_00096, CCNA_00612.
Sulfate <=> Adenylyl sulfate. ATP + Sulfate <=> Diphosphate + Adenylyl sulfate (R00529, EC 2.7.7.4). Catalysed by bifunctional enzyme CysN/CysC: CCNA_01549; sulfate adenylyltransferase subunit 2: CCNA_01550.
N-Acetylornithine <=> L-Ornithine. N-Acetylornithine + H2O <=> Acetate + L-Ornithine (R00669, EC 3.5.1.16). Catalysed by acetylornithine deacetylase: CCNA_03746.
Ethanol <=> Acetaldehyde. Ethanol + NAD+ <=> Acetaldehyde + NADH + H+ (R00754, EC 1.1.1.1). Catalysed by S-(hydroxymethyl)glutathione dehydrogenase / alcohol dehydrogenase: CCNA_02601, CCNA_03124.
5-Phosphoribosylamine <=> 5-Phospho-alpha-D-ribose 1-diphosphate. 5-Phosphoribosylamine + Diphosphate + L-Glutamate <=> L-Glutamine + 5-Phospho-alpha-D-ribose 1-diphosphate + H2O (R01072, EC 2.4.2.14). Catalysed by amidophosphoribosyltransferase: CCNA_01730.
L-Leucine <=> 4-Methyl-2-oxopentanoate. L-Leucine + H2O + NAD+ <=> 4-Methyl-2-oxopentanoate + Ammonia + NADH + H+ (R01088, EC 1.4.1.9). Catalysed by leucine dehydrogenase: CCNA_02164.
L-Leucine <=> 4-Methyl-2-oxopentanoate. L-Leucine + 2-Oxoglutarate <=> 4-Methyl-2-oxopentanoate + L-Glutamate (R01090, EC 2.6.1.42). Catalysed by branched-chain amino acid aminotransferase: CCNA_03024.
Butanoyl-CoA <=> Crotonoyl-CoA. Butanoyl-CoA + FAD <=> FADH2 + Crotonoyl-CoA (R01175, EC 1.3.8.7). Catalysed by acyl-CoA dehydrogenase: CCNA_00726, CCNA_01167, CCNA_02413, CCNA_03567.
alpha-D-Glucose <=> beta-D-Glucose (R01602, EC 5.1.3.3). Catalysed by aldose 1-epimerase: CCNA_01485, CCNA_03432.
beta-D-Glucose <=> beta-D-Glucose 6-phosphate. ATP + beta-D-Glucose <=> ADP + beta-D-Glucose 6-phosphate (R01600, EC 2.7.1.2). Catalysed by glucokinase: glk, CCNA_03269.
Apo-[acyl-carrier protein] <=> Acyl-carrier protein. CoA + Apo-[acyl-carrier protein] <=> Adenosine 3',5'-bisphosphate + Acyl-carrier protein (R01625, EC 2.7.8.7). Catalysed by holo-[acyl-carrier protein] synthase: acpS (CCNA_01627).
alpha-D-Glucose <=> alpha-D-Glucose 6-phosphate. ATP + alpha-D-Glucose <=> ADP + alpha-D-Glucose 6-phosphate (R01786, EC 2.7.1.2). Catalysed by glucokinase: glk, CCNA_03269.
(S)-3-Hydroxybutanoyl-CoA <=> Acetoacetyl-CoA. (S)-3-Hydroxybutanoyl-CoA + NAD+ <=> Acetoacetyl-CoA + NADH + H+ (R01975, EC 1.1.1.35). Catalysed by 3-hydroxyacyl-CoA dehydrogenase / enoyl-CoA hydratase / 3-hydroxybutyryl-CoA epimerase: CCNA_00074.
N-Acetylornithine <=> N-Acetyl-L-glutamate 5-semialdehyde. N-Acetylornithine + 2-Oxoglutarate <=> N-Acetyl-L-glutamate 5-semialdehyde + L-Glutamate (R02283, EC 2.6.1.11). Catalysed by acetylornithine/N-succinyldiaminopimelate aminotransferase: CCNA_00620, CCNA_02326.
Prunasin <=> Mandelonitrile. Prunasin + H2O <=> Mandelonitrile + D-Glucose (R02558, EC 3.2.1.21). Catalysed by beta-glucosidase: CCNA_00839, CCNA_01019, CCNA_01162, CCNA_01832, celD, CCNA_03149; beta-glucosidase: CCNA_02220.
Prunasin <=> Amygdalin. Prunasin + D-Glucose <=> Amygdalin + H2O (R02985, EC 3.2.1.21). Catalysed by beta-glucosidase: CCNA_00839, CCNA_01019, CCNA_01162, CCNA_01832, celD, CCNA_03149; beta-glucosidase: CCNA_02220.
(S)-3-Hydroxybutanoyl-CoA <=> Crotonoyl-CoA. (S)-3-Hydroxybutanoyl-CoA <=> Crotonoyl-CoA + H2O (R03026, EC 4.2.1.17). Catalysed by 3-hydroxyacyl-CoA dehydrogenase / enoyl-CoA hydratase / 3-hydroxybutyryl-CoA epimerase: CCNA_00074.
(S)-2-Methylbutanoyl-CoA <=> 2-Methylbut-2-enoyl-CoA. (S)-2-Methylbutanoyl-CoA + Acceptor <=> 2-Methylbut-2-enoyl-CoA + Reduced acceptor (R03172, EC 1.3.8.7). Catalysed by acyl-CoA dehydrogenase: CCNA_00726, CCNA_01167, CCNA_02413, CCNA_03567.
5-Phosphoribosylamine <=> 5'-Phosphoribosylglycinamide. ATP + 5-Phosphoribosylamine + Glycine <=> ADP + Orthophosphate + 5'-Phosphoribosylglycinamide (R04144, EC 6.3.4.13). Catalysed by phosphoribosylamine---glycine ligase: CCNA_00299.
5'-Phosphoribosylglycinamide <=> 5'-Phosphoribosyl-N-formylglycinamide. 10-Formyltetrahydrofolate + 5'-Phosphoribosylglycinamide <=> Tetrahydrofolate + 5'-Phosphoribosyl-N-formylglycinamide (R04325, EC 2.1.2.2). Catalysed by phosphoribosylglycinamide formyltransferase 1: CCNA_01774.
5'-Phosphoribosyl-N-formylglycinamide <=> 2-(Formamido)-N1-(5'-phosphoribosyl)acetamidine. ATP + 5'-Phosphoribosyl-N-formylglycinamide + L-Glutamine + H2O <=> ADP + Orthophosphate + 2-(Formamido)-N1-(5'-phosphoribosyl)acetamidine + L-Glutamate (R04463, EC 6.3.5.3). Catalysed by phosphoribosylformylglycinamidine synthase subunit PurS: CCNA_02577; phosphoribosylformylglycinamidine synthase subunit PurQ / glutaminase: CCNA_02583; phosphoribosylformylglycinamidine synthase subunit PurL: CCNA_02586.
2-(Formamido)-N1-(5'-phosphoribosyl)acetamidine <=> Aminoimidazole ribotide. ATP + 2-(Formamido)-N1-(5'-phosphoribosyl)acetamidine <=> ADP + Orthophosphate + Aminoimidazole ribotide (R04208, EC 6.3.3.1). Catalysed by phosphoribosylformylglycinamidine cyclo-ligase: CCNA_01775.
Aminoimidazole ribotide <=> 5-Carboxyamino-1-(5-phospho-D-ribosyl)imidazole. ATP + Aminoimidazole ribotide + HCO3- <=> ADP + Orthophosphate + 5-Carboxyamino-1-(5-phospho-D-ribosyl)imidazole (R07404, EC 6.3.4.18). Catalysed by 5-(carboxyamino)imidazole ribonucleotide synthase: CCNA_03392.
5-Carboxyamino-1-(5-phospho-D-ribosyl)imidazole <=> 1-(5-Phospho-D-ribosyl)-5-amino-4-imidazolecarboxylate (R07405, EC 5.4.99.18). Catalysed by 5-(carboxyamino)imidazole ribonucleotide mutase: CCNA_03393.
1-(5-Phospho-D-ribosyl)-5-amino-4-imidazolecarboxylate <=> 1-(5'-Phosphoribosyl)-5-amino-4-(N-succinocarboxamide)-imidazole. ATP + 1-(5-Phospho-D-ribosyl)-5-amino-4-imidazolecarboxylate + L-Aspartate <=> ADP + Orthophosphate + 1-(5'-Phosphoribosyl)-5-amino-4-(N-succinocarboxamide)-imidazole (R04591, EC 6.3.2.6). Catalysed by phosphoribosylaminoimidazole-succinocarboxamide synthase: CCNA_02576, CCNA_03351.
1-(5'-Phosphoribosyl)-5-amino-4-(N-succinocarboxamide)-imidazole <=> 1-(5'-Phosphoribosyl)-5-amino-4-imidazolecarboxamide. 1-(5'-Phosphoribosyl)-5-amino-4-(N-succinocarboxamide)-imidazole <=> Fumarate + 1-(5'-Phosphoribosyl)-5-amino-4-imidazolecarboxamide (R04559, EC 4.3.2.2). Catalysed by adenylosuccinate lyase: CCNA_02572.
1-(5'-Phosphoribosyl)-5-amino-4-imidazolecarboxamide <=> 1-(5'-Phosphoribosyl)-5-formamido-4-imidazolecarboxamide. 10-Formyltetrahydrofolate + 1-(5'-Phosphoribosyl)-5-amino-4-imidazolecarboxamide <=> Tetrahydrofolate + 1-(5'-Phosphoribosyl)-5-formamido-4-imidazolecarboxamide (R04560, EC 2.1.2.3). Catalysed by phosphoribosylaminoimidazolecarboxamide formyltransferase / IMP cyclohydrolase: purH.
(2S,3S)-3-Hydroxy-2-methylbutanoyl-CoA <=> 2-Methylacetoacetyl-CoA. (2S,3S)-3-Hydroxy-2-methylbutanoyl-CoA + NAD+ <=> 2-Methylacetoacetyl-CoA + NADH + H+ (R04203, EC 1.1.1.35). Catalysed by 3-hydroxyacyl-CoA dehydrogenase / enoyl-CoA hydratase / 3-hydroxybutyryl-CoA epimerase: CCNA_00074.
(2S,3S)-3-Hydroxy-2-methylbutanoyl-CoA <=> 2-Methylbut-2-enoyl-CoA. (2S,3S)-3-Hydroxy-2-methylbutanoyl-CoA <=> 2-Methylbut-2-enoyl-CoA + H2O (R04204, EC 4.2.1.17). Catalysed by 3-hydroxyacyl-CoA dehydrogenase / enoyl-CoA hydratase / 3-hydroxybutyryl-CoA epimerase: CCNA_00074.
2-Octaprenyl-6-methoxy-1,4-benzoquinone <=> 2-Octaprenyl-3-methyl-6-methoxy-1,4-benzoquinone. 2-Octaprenyl-6-methoxy-1,4-benzoquinone + S-Adenosyl-L-methionine <=> 2-Octaprenyl-3-methyl-6-methoxy-1,4-benzoquinone + S-Adenosyl-L-homocysteine (R04990). Catalysed by demethylmenaquinone methyltransferase / 2-methoxy-6-polyprenyl-1,4-benzoquinol methylase: ubiE.
2-Octaprenyl-3-methyl-5-hydroxy-6-methoxy-1,4-benzoquinone <=> Ubiquinone-8. 2-Octaprenyl-3-methyl-5-hydroxy-6-methoxy-1,4-benzoquinone + S-Adenosyl-L-methionine <=> Ubiquinone-8 + S-Adenosyl-L-homocysteine (R05614, EC 2.1.1.64). Catalysed by 2-polyprenyl-6-hydroxyphenyl methylase / 3-demethylubiquinone-9 3-methyltransferase: CCNA_00883.
UDP-glucose <=> D-Glucose 1-phosphate. UTP + D-Glucose 1-phosphate <=> Diphosphate + UDP-glucose (R00289, EC 2.7.7.9). Catalysed by UTP--glucose-1-phosphate uridylyltransferase: CCNA_03752.
D-Fructose <=> D-Fructose 6-phosphate. ATP + D-Fructose <=> ADP + D-Fructose 6-phosphate (R00760, EC 2.7.1.4). Catalysed by fructokinase: CCNA_01192, CCNA_02549.
Sucrose <=> D-Fructose. Sucrose + H2O <=> D-Fructose + D-Glucose (R00801, EC 3.2.1.20). Catalysed by alpha-glucosidase: CCNA_00838, CCNA_02368.
Prephytoene diphosphate <=> all-trans-Phytoene + Diphosphate (R07270, EC 2.5.1.32). Catalysed by 15-cis-phytoene synthase: CCNA_02066.
Enzyme N6-(dihydrolipoyl)lysine + NAD+ <=> Enzyme N6-(lipoyl)lysine + NADH + H+ (R07618, EC 1.8.1.4). Catalysed by dihydrolipoyl dehydrogenase: CCNA_00346, CCNA_01805.

## Other genes on the map
CCNA_01538: pyruvate phosphate dikinase [K01006; EC 2.7.9.1]
CCNA_01431: fatty acid/phospholipid synthesis protein plsX [K03621; EC 2.3.1.274]
CCNA_00212: N-carbamoylputrescine amidase [K12251; EC 3.5.1.53]

## Modules complete in this genome
Valine/isoleucine biosynthesis, pyruvate => valine / 2-oxobutanoate => isoleucine (M00019)
Cysteine biosynthesis, serine => cysteine (M00021)
Shikimate pathway, phosphoenolpyruvate + erythrose-4P => chorismate (M00022)
Tryptophan biosynthesis, chorismate => tryptophan (M00023)
Glyoxylate cycle (M00012)
Pantothenate biosynthesis, valine/L-aspartate => pantothenate (M00119)
Threonine biosynthesis, aspartate => homoserine => threonine (M00018)
Leucine biosynthesis, 2-oxoisovalerate => 2-oxoisocaproate (M00432)
dTDP-L-Rha biosynthesis, Glc-1P => dTDP-L-Rha (M00793)

## Related pathways
Glycolysis / Gluconeogenesis; Citrate cycle (TCA cycle); Pentose phosphate pathway; Ascorbate and aldarate metabolism; Mycolic acid biosynthesis; Ubiquinone and other terpenoid-quinone biosynthesis; Arginine biosynthesis; Purine metabolism; Alanine, aspartate and glutamate metabolism; Glycine, serine and threonine metabolism; Monobactam biosynthesis; Cysteine and methionine metabolism; Valine, leucine and isoleucine degradation; Valine, leucine and isoleucine biosynthesis; Lysine biosynthesis; Carbapenem biosynthesis; Histidine metabolism; Tryptophan metabolism; Phenylalanine, tyrosine and tryptophan biosynthesis; Novobiocin biosynthesis; Cyanoamino acid metabolism; Starch and sucrose metabolism; Streptomycin biosynthesis; Polyketide sugar unit biosynthesis; Acarbose and validamycin biosynthesis; Glycerophospholipid metabolism; alpha-Linolenic acid metabolism; Glyoxylate and dicarboxylate metabolism; Butanoate metabolism; Riboflavin metabolism; Pantothenate and CoA biosynthesis; Porphyrin metabolism; Terpenoid backbone biosynthesis; Carotenoid biosynthesis; Biosynthesis of various alkaloids; Biosynthesis of various plant secondary metabolites
